Organism: Homo sapiens
Category: Metabolic

Summary:
A triglyceride (TG, triacylglycerol, TAG, or triacylglyceride) is an ester derived from glycerol and three fatty acids. Triglycerides are the main constituents of body fat in humans and other animals, as well as vegetable fat. They are also present in the blood to enable the bidirectional transference of adipose fat and blood glucose from the liver, and are a major component of human skin oils. (Wikipedia) De novo biosynthesis of triglycerides is also known as the phosphatidic acid pathway, and it is mainly associated with the liver and adipose tissue. All membrane-localized enzymes are coloured dark green in the image. First, dihydroxyacetone phosphate (or glycerone phosphate) from glycolysis is used by the cytosolic enzyme glycerol-3-phosphate dehydrogenase [NAD(+)] to synthesize sn-glycerol 3-phosphate. Second, the mitochondrial outer membrane enzyme glycerol-3-phosphate acyltransferase esterifies an acyl-group to the sn-1 position of sn-glycerol 3-phosphate to form 1-acyl-sn-glycerol 3-phosphate (lysophosphatidic acid or LPA). The next three steps are localized to the endoplasmic reticulum membrane. The enzyme 1-acyl-sn-glycerol-3-phosphate acyltransferase converts LPA into phosphatidic acid (1,2-diacyl-sn-glycerol 3-phosphate) by esterifying an acyl-group to the sn-2 position of the glycerol backbone. Next, magnesium-dependent phosphatidate phosphatase catalyzes the conversion of phosphatidic acid into diacylglycerol. Last, the enzyme diacylglycerol O-acyltransferase synthesizes triacylglycerol from diacylglycerol and a fatty acyl-CoA.

Reactions and transport:
1. NADH + Dihydroxyacetone phosphate + Hydrogen Ion => NAD + Glycerol 3-phosphate; enzyme: Glycerol-3-phosphate dehydrogenase [NAD(+)], cytoplasmic (GPD1)
2. Tetradecanoyl-CoA + Glycerol 3-phosphate => Coenzyme A + LPA(14:0/0:0); enzyme: Glycerol-3-phosphate acyltransferase 1, mitochondrial (GPAM)
3. Pentadecanoyl-CoA + LPA(14:0/0:0) => Coenzyme A + PA(14:0/15:0); enzyme: 1-acyl-sn-glycerol-3-phosphate acyltransferase alpha (AGPAT1)
4. Water + PA(14:0/15:0) => DG(14:0/15:0/0:0) + Phosphate; enzyme: Phosphatidate phosphatase LPIN1 (LPIN1)
5. DG(14:0/15:0/0:0) + Palmitoleyl-CoA => Coenzyme A + TG(14:0/15:0/16:1(9Z)); enzyme: Diacylglycerol O-acyltransferase 1 (DGAT1)

Linked pathways:
Glycolysis via Dihydroxyacetone phosphate

Proteins:
Glycerol-3-phosphate acyltransferase 1, mitochondrial (GPAM, Q9HCL2); Glycerol-3-phosphate dehydrogenase [NAD(+)], cytoplasmic (GPD1, P21695); 1-acyl-sn-glycerol-3-phosphate acyltransferase alpha (AGPAT1, Q99943); Diacylglycerol O-acyltransferase 1 (DGAT1, O75907); Phosphatidate phosphatase LPIN1 (LPIN1, Q14693)

Metabolites:
Coenzyme A; DG(14:0/15:0/0:0); Dihydroxyacetone phosphate; Glycerol 3-phosphate; Hydrogen Ion; LPA(14:0/0:0); NAD; NADH; PA(14:0/15:0); Palmitoleyl-CoA; Pentadecanoyl-CoA; Phosphate; TG(14:0/15:0/16:1(9Z)); Tetradecanoyl-CoA; Water

References:
PMID 18238778, PMID 21873652, PMID 16214399, PMID 8944226, PMID 24549054, PMID 7772607, PMID 14702039, PMID 17974005

Pathway: De Novo Triacylglycerol Biosynthesis TG(14:0/15:0/16:1(9Z)) (SMP0016229, PW017104)